One subsystem of Faecimonas_intestinavium_corn_gapFilled_adapted (ParkinsonLab/Chicken_microbiome), a genome-scale metabolic model of an organism or community that the file does not name: 4 reactions and 1 gene.

1. 4-Hydroxymuconic-semialdehyde:NAD+ oxidoreductase, EC 1.2.1.61
   H2O + NAD + 4-Hydroxymuconic semialdehyde -> 2 H+ + NADH + Maleylacetate  (cytosol)
   Genes: k141_595_5777_7201

2. 3-oxoadipate:NAD+ oxidoreductase, EC 1.3.1.32
   H+ + NADH + Maleylacetate -> NAD + 3-Oxoadipate  (cytosol)
   Genes: k141_595_5777_7201

3. 3-oxoadipate:NADP+ oxidoreductase, EC 1.3.1.32
   H+ + NADPH + Maleylacetate -> NADP + 3-Oxoadipate  (cytosol)
   Genes: k141_595_5777_7201

4. maleylacetate reductase, EC 1.3.1.32
   H+ + NADH + 5-Methylmaleylacetate -> NAD + 2-Methyl-3-oxoadipate  (cytosol)
   Genes: k141_595_5777_7201

Subsystem: 4-nitrophenol degradation I